One subsystem of AGORA2 Mycobacterium abscessus 4S 0116 S, a genome-scale metabolic model of Mycobacterium abscessus 4S 0116 S, version 2.01: 13 reactions and 14 genes.
Reactions are grouped by the subsystem they have in other AGORA2 strains.

reaction | equation | compartment | EC | gene rule | PMID
5aizc decarboxylase | 5-amino-1-(5-phospho-D-ribosyl)imidazole-4-carboxylate + H+ -> 5-amino-1-(5-phospho-D-ribosyl)imidazole + CO2 | cytoplasm | 4.1.1.21 | (HJ99_RS10980 and HJ99_RS10985) or HJ99_RS10980 or HJ99_RS10985 | -
Adenosine Deaminase | Adenosine + H2O + H+ -> Inosine + Ammonium | cytoplasm | 3.5.4.4 | HJ99_RS10735 | -
Purine-Nucleoside Phosphorylase (Inosine) | Inosine + phosphate <-> Hypoxanthine + alpha-D-Ribose 1-phosphate | cytoplasm | 2.4.2.1, 2.4.2.15 | HJ99_RS10785 | -
Purine-Nucleoside Phosphorylase (Deoxyinosine) | Deoxyinosine + phosphate <-> 2-Deoxy-D-ribose 1-phosphate + Hypoxanthine | cytoplasm | 2.4.2.1, 2.4.2.4 | HJ99_RS10785 | -
Purine-Nucleoside Phosphorylase (Deoxyadenosine) | 2-deoxyadenosine + phosphate <-> 2-Deoxy-D-ribose 1-phosphate + Adenine | cytoplasm | 2.4.2.1 | HJ99_RS10785 | -
Purine-Nucleoside Phosphorylase (Deoxyguanosine) | Deoxyguanosine + phosphate <-> 2-Deoxy-D-ribose 1-phosphate + Guanine | cytoplasm | 2.4.2.1, 2.4.2.4 | HJ99_RS10785 | -
Guanine Deaminase | Guanine + H2O + H+ -> Ammonium + Xanthine | cytoplasm | 3.5.4.3 | HJ99_RS14625 or HJ99_RS14620 or HJ99_RS04320 | -
Xanthine phosphoribosyltransferase, reversible | Diphosphate + Xanthosine 5-phosphate <-> 5-Phospho-alpha-D-ribose 1-diphosphate + Xanthine | cytoplasm | 2.4.2.22, 2.4.2.8 | HJ99_RS02280 | -
Xanthine:NAD+ Oxidoreductase | H2O + NAD+ + Xanthine -> H+ + NADH + Urate | cytoplasm | 1.17.1.4 | HJ99_RS14635 and HJ99_RS14630 and HJ99_RS14635 | -
urate[c]:oxygen oxidoreductase | H2O + O2 + Urate -> 5-Hydroxyisourate + Hydrogen peroxide | cytoplasm | 1.7.3.3 | HJ99_RS02315 or HJ99_RS14605 | -
Purine-Nucleoside Phosphorylase (Guanosine) | Guanosine + phosphate <-> Guanine + alpha-D-Ribose 1-phosphate | cytoplasm | 2.4.2.1, 2.4.2.15 | HJ99_RS10785 | -
adenosine hydrolase | Adenosine + H2O -> Adenine + D-ribose | cytoplasm | 3.2.2.8 | HJ99_RS10530 | -
Allantoate amidinohydrolase | allantoate + H2O <-> (-)-Ureidoglycolate + Urea | cytoplasm | 3.5.3.4 | HJ99_RS14565 | -

Genes: HJ99_RS10980, HJ99_RS10985, HJ99_RS10735, HJ99_RS10530, HJ99_RS14565, HJ99_RS14625, HJ99_RS14620, HJ99_RS04320, HJ99_RS10785, HJ99_RS02315, HJ99_RS14605, HJ99_RS02280, HJ99_RS14635, HJ99_RS14630

Subsystem: Purine catabolism